# Metabolic pathways - Burkholderia mallei FMH 23344 (part 2 of 10)
KEGG pathway bmaf01100
Organism: Burkholderia mallei FMH 23344 (Prokaryotes > Bacteria > Betaproteobacteria > Burkholderia)
The steps and any description are KEGG's general ones. This genome's genes are matched to them by orthology.

## Pentose phosphate pathway (Pentose phosphate cycle) (module M00004, complete in this genome)
7. Sedoheptulose 7-phosphate + D-Glyceraldehyde 3-phosphate <=> D-Erythrose 4-phosphate + D-Fructose 6-phosphate (R08575, EC 2.2.1.2). Catalysed by transaldolase: tal (DM51_1611).
8. D-Erythrose 4-phosphate + D-Xylulose 5-phosphate <=> D-Fructose 6-phosphate + D-Glyceraldehyde 3-phosphate. D-Fructose 6-phosphate + D-Glyceraldehyde 3-phosphate <=> D-Erythrose 4-phosphate + D-Xylulose 5-phosphate (R01067, EC 2.2.1.1). Catalysed by transketolase: DM51_1324, DM51_1325, tkt.
9. D-Fructose 6-phosphate <=> alpha-D-Glucose 6-phosphate. alpha-D-Glucose 6-phosphate <=> D-Fructose 6-phosphate (R13199, EC 5.3.1.9). Catalysed by glucose-6-phosphate isomerase: DM51_1160.
10. alpha-D-Glucose 6-phosphate <=> beta-D-Glucose 6-phosphate (R02739, EC 5.3.1.9). Catalysed by glucose-6-phosphate isomerase: DM51_1160.

## Heme biosynthesis, plants and bacteria, glutamate => heme (module M00121, complete in this genome)
1. L-Glutamate <=> L-Glutamyl-tRNA(Glu). tRNA(Glu) + L-Glutamate + ATP <=> L-Glutamyl-tRNA(Glu) + Diphosphate + AMP (R05578, EC 6.1.1.17). Catalysed by glutamyl-tRNA synthetase: gltX (DM51_1300).
2. L-Glutamyl-tRNA(Glu) <=> (S)-4-Amino-5-oxopentanoate. L-Glutamyl-tRNA(Glu) + NADPH + H+ <=> (S)-4-Amino-5-oxopentanoate + tRNA(Glu) + NADP+ (R04109, EC 1.2.1.70). Catalysed by glutamyl-tRNA reductase: hemA (DM51_4230).
3. (S)-4-Amino-5-oxopentanoate <=> 5-Aminolevulinate. 5-Aminolevulinate <=> (S)-4-Amino-5-oxopentanoate (R02272, EC 5.4.3.8). Catalysed by glutamate-1-semialdehyde 2,1-aminomutase: hemL (DM51_1797), DM51_3648.
4. 5-Aminolevulinate <=> Porphobilinogen. 2 5-Aminolevulinate <=> Porphobilinogen + 2 H2O (R00036, EC 4.2.1.24). Catalysed by porphobilinogen synthase: DM51_2236.
5. Porphobilinogen <=> Hydroxymethylbilane. 4 Porphobilinogen + H2O <=> Hydroxymethylbilane + 4 Ammonia (R00084, EC 2.5.1.61). Catalysed by hydroxymethylbilane synthase: hemC (DM51_500).
6. Hydroxymethylbilane <=> Uroporphyrinogen III. Hydroxymethylbilane <=> Uroporphyrinogen III + H2O (R03165, EC 4.2.1.75). Catalysed by uroporphyrinogen III methyltransferase / synthase: DM51_501.
7. Uroporphyrinogen III <=> Coproporphyrinogen III. Uroporphyrinogen III <=> Coproporphyrinogen III + 4 CO2 (R03197, EC 4.1.1.37). Catalysed by uroporphyrinogen decarboxylase: hemE (DM51_2573).
8. Coproporphyrinogen III <=> Protoporphyrinogen IX. Coproporphyrinogen III + Oxygen <=> Protoporphyrinogen IX + 2 CO2 + 2 H2O (R03220, EC 1.3.3.3). Catalysed by coproporphyrinogen III oxidase: DM51_1562. Alternatively: Coproporphyrinogen III + 2 S-Adenosyl-L-methionine <=> Protoporphyrinogen IX + 2 CO2 + 2 L-Methionine + 2 5'-Deoxyadenosine (R06895, EC 1.3.98.3). Catalysed by oxygen-independent coproporphyrinogen III oxidase: hemN (DM51_1821), hemN (DM51_402).
9. Protoporphyrinogen IX <=> Protoporphyrin. Protoporphyrinogen IX + 3 Oxygen <=> Protoporphyrin + 3 Hydrogen peroxide (R03222, EC 1.3.3.4). Catalysed by protoporphyrinogen/coproporphyrinogen III oxidase: DM51_4690. Alternatively: Protoporphyrinogen IX + 3 Acceptor <=> Protoporphyrin + 3 Reduced acceptor (R12605, EC 1.3.99.-). Catalysed by protoporphyrinogen IX oxidase: DM51_2085.
10. Protoporphyrin <=> Heme. Protoporphyrin + Fe2+ <=> Heme + 2 H+ (R00310, EC 4.98.1.1). Catalysed by protoporphyrin/coproporphyrin ferrochelatase: hemH (DM51_1972).

## Valine/isoleucine biosynthesis, pyruvate => valine / 2-oxobutanoate => isoleucine (module M00019, complete in this genome)
1. Pyruvate <=> (S)-2-Acetolactate. (S)-2-Acetolactate + CO2 <=> 2 Pyruvate (R00226, EC 2.2.1.6). Catalysed by acetolactate synthase I/II/III large subunit: ilvB (DM51_1525), DM51_2600, DM51_3964, DM51_4983; acetolactate synthase I/III small subunit: ilvN (DM51_1524).
2. (S)-2-Acetolactate <=> 3-Hydroxy-3-methyl-2-oxobutanoic acid (R05071, EC 1.1.1.86). Catalysed by ketol-acid reductoisomerase: ilvC (DM51_1523), DM51_5091.
3. 3-Hydroxy-3-methyl-2-oxobutanoic acid => (R)-2,3-Dihydroxy-3-methylbutanoate. (R)-2,3-Dihydroxy-3-methylbutanoate + NADP+ <=> 3-Hydroxy-3-methyl-2-oxobutanoic acid + NADPH + H+ (R04440, EC 1.1.1.86). Catalysed by ketol-acid reductoisomerase: ilvC, DM51_5091.
  Alternative to steps 2-3: (S)-2-Acetolactate => (R)-2,3-Dihydroxy-3-methylbutanoate. (R)-2,3-Dihydroxy-3-methylbutanoate + NADP+ <=> (S)-2-Acetolactate + NADPH + H+ (R04439, EC 1.1.1.86). Catalysed by ketol-acid reductoisomerase: ilvC, DM51_5091.
4. (R)-2,3-Dihydroxy-3-methylbutanoate <=> 3-Methyl-2-oxobutanoic acid. (R)-2,3-Dihydroxy-3-methylbutanoate <=> 3-Methyl-2-oxobutanoic acid + H2O (R04441, EC 4.2.1.9). Catalysed by dihydroxy-acid dehydratase: ilvD (DM51_451).
5. 3-Methyl-2-oxobutanoic acid <=> L-Valine. L-Valine + 2-Oxoglutarate <=> 3-Methyl-2-oxobutanoic acid + L-Glutamate (R01214, EC 2.6.1.42). Catalysed by branched-chain amino acid aminotransferase: ilvE (DM51_88).
6. New starting compound: 2-Oxobutanoate <=> (S)-2-Aceto-2-hydroxybutanoate. Pyruvate + 2-Oxobutanoate <=> (S)-2-Aceto-2-hydroxybutanoate + CO2 (R08648, EC 2.2.1.6). Catalysed by acetolactate synthase I/II/III large subunit: ilvB, DM51_2600, DM51_3964, DM51_4983; acetolactate synthase I/III small subunit: ilvN.
7. (S)-2-Aceto-2-hydroxybutanoate <=> (R)-3-Hydroxy-3-methyl-2-oxopentanoate (R05069, EC 1.1.1.86). Catalysed by ketol-acid reductoisomerase: ilvC, DM51_5091.
8. (R)-3-Hydroxy-3-methyl-2-oxopentanoate => (R)-2,3-Dihydroxy-3-methylpentanoate. (R)-2,3-Dihydroxy-3-methylpentanoate + NADP+ <=> (R)-3-Hydroxy-3-methyl-2-oxopentanoate + NADPH + H+ (R05068, EC 1.1.1.86). Catalysed by ketol-acid reductoisomerase: ilvC, DM51_5091.
9. (R)-2,3-Dihydroxy-3-methylpentanoate <=> (S)-3-Methyl-2-oxopentanoic acid. (R)-2,3-Dihydroxy-3-methylpentanoate <=> (S)-3-Methyl-2-oxopentanoic acid + H2O (R05070, EC 4.2.1.9). Catalysed by dihydroxy-acid dehydratase: ilvD.
10. (S)-3-Methyl-2-oxopentanoic acid <=> L-Isoleucine. L-Isoleucine + 2-Oxoglutarate <=> (S)-3-Methyl-2-oxopentanoic acid + L-Glutamate (R02199, EC 2.6.1.42). Catalysed by branched-chain amino acid aminotransferase: ilvE.

## Glycolysis (Embden-Meyerhof pathway), glucose => pyruvate (module M00001, complete in this genome)
1. alpha-D-Glucose <=> alpha-D-Glucose 6-phosphate. ATP + alpha-D-Glucose <=> ADP + alpha-D-Glucose 6-phosphate (R01786, EC 2.7.1.2). Catalysed by glucokinase: glk (DM51_1788).
2. alpha-D-Glucose 6-phosphate <=> D-Fructose 6-phosphate. Reaction R13199 (DM51_1160), as in step 9 of module M00004.
3. D-Fructose 6-phosphate <=> D-Fructose 1,6-bisphosphate. ATP + D-Fructose 6-phosphate <=> ADP + D-Fructose 1,6-bisphosphate (R00756, EC 2.7.1.11). Catalysed by 6-phosphofructokinase 2: DM51_3880.
4. D-Fructose 1,6-bisphosphate <=> Glycerone phosphate + D-Glyceraldehyde 3-phosphate (R01068, EC 4.1.2.13). Catalysed by fructose-bisphosphate aldolase, class II: fba (DM51_93).
5. Glycerone phosphate <=> D-Glyceraldehyde 3-phosphate. D-Glyceraldehyde 3-phosphate <=> Glycerone phosphate (R01015, EC 5.3.1.1). Catalysed by triosephosphate isomerase (TIM): tpiA (DM51_1510).
6. D-Glyceraldehyde 3-phosphate <=> 3-Phospho-D-glyceroyl phosphate. D-Glyceraldehyde 3-phosphate + Orthophosphate + NAD+ <=> 3-Phospho-D-glyceroyl phosphate + NADH + H+ (R01061, EC 1.2.1.12). Catalysed by glyceraldehyde 3-phosphate dehydrogenase (phosphorylating): gap (DM51_2104).
7. 3-Phospho-D-glyceroyl phosphate <=> 3-Phospho-D-glycerate. ATP + 3-Phospho-D-glycerate <=> ADP + 3-Phospho-D-glyceroyl phosphate (R01512, EC 2.7.2.3). Catalysed by phosphoglycerate kinase: DM51_91.
8. 3-Phospho-D-glycerate <=> 2-Phospho-D-glycerate. 2-Phospho-D-glycerate <=> 3-Phospho-D-glycerate (R01518, EC 5.4.2.11). Catalysed by 2,3-bisphosphoglycerate-dependent phosphoglycerate mutase: gpmA (DM51_2802); 2,3-bisphosphoglycerate-dependent phosphoglycerate mutase: DM51_1991.
9. 2-Phospho-D-glycerate <=> Phosphoenolpyruvate. 2-Phospho-D-glycerate <=> Phosphoenolpyruvate + H2O (R00658, EC 4.2.1.11). Catalysed by enolase 1/2/3: eno (DM51_1376).
10. Phosphoenolpyruvate <=> Pyruvate. ATP + Pyruvate <=> ADP + Phosphoenolpyruvate (R00200, EC 2.7.1.40). Catalysed by pyruvate kinase: pyk (DM51_92).

## Lysine biosynthesis, succinyl-DAP pathway, aspartate => lysine (module M00016, complete in this genome)
1. L-Aspartate <=> 4-Phospho-L-aspartate. ATP + L-Aspartate <=> ADP + 4-Phospho-L-aspartate (R00480, EC 2.7.2.4). Catalysed by aspartate kinase: DM51_1344.
2. 4-Phospho-L-aspartate <=> L-Aspartate 4-semialdehyde. L-Aspartate 4-semialdehyde + Orthophosphate + NADP+ <=> 4-Phospho-L-aspartate + NADPH + H+ (R02291, EC 1.2.1.11). Catalysed by aspartate-semialdehyde dehydrogenase: asd (DM51_3420).
3. L-Aspartate 4-semialdehyde <=> (2S,4S)-4-Hydroxy-2,3,4,5-tetrahydrodipicolinate. L-Aspartate 4-semialdehyde + Pyruvate <=> (2S,4S)-4-Hydroxy-2,3,4,5-tetrahydrodipicolinate + H2O (R10147, EC 4.3.3.7). Catalysed by 4-hydroxy-tetrahydrodipicolinate synthase: dapA (DM51_1364), DM51_1627.
4. (2S,4S)-4-Hydroxy-2,3,4,5-tetrahydrodipicolinate <=> 2,3,4,5-Tetrahydrodipicolinate. 2,3,4,5-Tetrahydrodipicolinate + NAD+ + H2O <=> (2S,4S)-4-Hydroxy-2,3,4,5-tetrahydrodipicolinate + NADH + H+ (R04198, EC 1.17.1.8). Catalysed by 4-hydroxy-tetrahydrodipicolinate reductase: dapB (DM51_2092). Alternatively: 2,3,4,5-Tetrahydrodipicolinate + NADP+ + H2O <=> (2S,4S)-4-Hydroxy-2,3,4,5-tetrahydrodipicolinate + NADPH + H+ (R04199, EC 1.17.1.8). Catalysed by 4-hydroxy-tetrahydrodipicolinate reductase: dapB.
5. 2,3,4,5-Tetrahydrodipicolinate <=> N-Succinyl-2-L-amino-6-oxoheptanedioate. Succinyl-CoA + 2,3,4,5-Tetrahydrodipicolinate + H2O <=> CoA + N-Succinyl-2-L-amino-6-oxoheptanedioate (R04365, EC 2.3.1.117). Catalysed by 2,3,4,5-tetrahydropyridine-2,6-dicarboxylate N-succinyltransferase: dapD (DM51_1266).
6. N-Succinyl-2-L-amino-6-oxoheptanedioate <=> N-Succinyl-LL-2,6-diaminoheptanedioate. N-Succinyl-LL-2,6-diaminoheptanedioate + 2-Oxoglutarate <=> N-Succinyl-2-L-amino-6-oxoheptanedioate + L-Glutamate (R04475, EC 2.6.1.17). Catalysed by acetylornithine/N-succinyldiaminopimelate aminotransferase: argD (DM51_1637), DM51_432; N-succinyldiaminopimelate aminotransferase: dapC (DM51_1265).
7. N-Succinyl-LL-2,6-diaminoheptanedioate <=> LL-2,6-Diaminoheptanedioate. N-Succinyl-LL-2,6-diaminoheptanedioate + H2O <=> Succinate + LL-2,6-Diaminoheptanedioate (R02734, EC 3.5.1.18). Catalysed by succinyl-diaminopimelate desuccinylase: dapE (DM51_1268).
8. LL-2,6-Diaminoheptanedioate <=> meso-2,6-Diaminoheptanedioate (R02735, EC 5.1.1.7). Catalysed by diaminopimelate epimerase: dapF (DM51_2855).
9. meso-2,6-Diaminoheptanedioate <=> L-Lysine. meso-2,6-Diaminoheptanedioate <=> L-Lysine + CO2 (R00451, EC 4.1.1.20). Catalysed by diaminopimelate decarboxylase: lysA (DM51_2384), DM51_2755, DM51_5093.

## Cobalamin biosynthesis, cobyrinate a,c-diamide => cobalamin (module M00122, complete in this genome)
1. Cob(II)yrinate a,c diamide <=> Adenosyl cobyrinate a,c diamide. 2 ATP + 2 Cob(II)yrinate a,c diamide + [Reduced NADPH---hemoprotein reductase] <=> 2 Triphosphate + 2 Adenosyl cobyrinate a,c diamide + [Oxidized NADPH---hemoprotein reductase] (R12184, EC 2.5.1.17). Catalysed by cob(I)alamin adenosyltransferase: DM51_2057; cob(I)alamin adenosyltransferase: cobO (DM51_903).
2. Adenosyl cobyrinate a,c diamide <=> Adenosyl cobyrinate hexaamide. Adenosyl cobyrinate a,c diamide + 4 L-Glutamine + 4 ATP + 4 H2O <=> Adenosyl cobyrinate hexaamide + 4 L-Glutamate + 4 Orthophosphate + 4 ADP (R05225, EC 6.3.5.10). Catalysed by adenosylcobyric acid synthase: cobQ (DM51_469).
3. Adenosyl cobyrinate hexaamide <=> Adenosyl cobinamide. ATP + Adenosyl cobyrinate hexaamide + (R)-1-Aminopropan-2-ol <=> ADP + Orthophosphate + Adenosyl cobinamide (R07302, EC 6.3.1.10). Catalysed by cobalamin biosynthesis protein CobC: DM51_466; adenosylcobinamide-phosphate synthase: DM51_190, cobD (DM51_467).
4. Adenosyl cobinamide <=> Adenosyl cobinamide phosphate. Adenosyl cobinamide + ATP <=> Adenosyl cobinamide phosphate + ADP (R05221, EC 2.7.1.156). Catalysed by adenosylcobinamide kinase / adenosylcobinamide-phosphate guanylyltransferase: DM51_468. Alternatively: Adenosyl cobinamide + GTP <=> Adenosyl cobinamide phosphate + GDP (R06558, EC 2.7.1.156). Catalysed by adenosylcobinamide kinase / adenosylcobinamide-phosphate guanylyltransferase: DM51_468.
  Alternative to steps 3-4: Adenosyl cobyrinate hexaamide <=> Adenosyl cobinamide phosphate. Adenosyl cobyrinate hexaamide + D-1-Aminopropan-2-ol O-phosphate + ATP <=> Adenosyl cobinamide phosphate + ADP + Orthophosphate (R06529, EC 6.3.1.10). Catalysed by cobalamin biosynthesis protein CobC: DM51_466; adenosylcobinamide-phosphate synthase: DM51_190, cobD.
5. Adenosyl cobinamide phosphate <=> Adenosine-GDP-cobinamide. Adenosyl cobinamide phosphate + GTP <=> Adenosine-GDP-cobinamide + Diphosphate (R05222, EC 2.7.7.62). Catalysed by adenosylcobinamide kinase / adenosylcobinamide-phosphate guanylyltransferase: DM51_468.
6. New starting compound: Dimethylbenzimidazole <=> N1-(5-Phospho-alpha-D-ribosyl)-5,6-dimethylbenzimidazole. Nicotinate D-ribonucleotide + Dimethylbenzimidazole <=> Nicotinate + N1-(5-Phospho-alpha-D-ribosyl)-5,6-dimethylbenzimidazole + H+ (R04148, EC 2.4.2.21). Catalysed by nicotinate-nucleotide--dimethylbenzimidazole phosphoribosyltransferase: cobT (DM51_461).
7. N1-(5-Phospho-alpha-D-ribosyl)-5,6-dimethylbenzimidazole <=> alpha-Ribazole. N1-(5-Phospho-alpha-D-ribosyl)-5,6-dimethylbenzimidazole + H2O <=> alpha-Ribazole + Orthophosphate (R04594, EC 3.1.3.73). Catalysed by alpha-ribazole phosphatase: cobC (DM51_463).
8. Adenosine-GDP-cobinamide + alpha-Ribazole <=> Cobamide coenzyme. Cobamide coenzyme + GMP <=> Adenosine-GDP-cobinamide + alpha-Ribazole (R05223, EC 2.7.8.26). Catalysed by adenosylcobinamide-GDP ribazoletransferase: DM51_462.

## Histidine biosynthesis, PRPP => histidine (module M00026, complete in this genome)
1. 5-Phospho-alpha-D-ribose 1-diphosphate <=> 1-(5-Phospho-D-ribosyl)-ATP. 1-(5-Phospho-D-ribosyl)-ATP + Diphosphate <=> ATP + 5-Phospho-alpha-D-ribose 1-diphosphate (R01071, EC 2.4.2.17). Catalysed by ATP phosphoribosyltransferase: hisG (DM51_2346); ATP phosphoribosyltransferase regulatory subunit: hisZ (DM51_1053).
2. 1-(5-Phospho-D-ribosyl)-ATP <=> Phosphoribosyl-AMP. 1-(5-Phospho-D-ribosyl)-ATP + H2O <=> Phosphoribosyl-AMP + Diphosphate (R04035, EC 3.6.1.31). Catalysed by phosphoribosyl-ATP pyrophosphohydrolase: hisE (DM51_2337).
3. Phosphoribosyl-AMP <=> 5-(5-Phospho-D-ribosylaminoformimino)-1-(5-phosphoribosyl)-imidazole-4-carboxamide. Phosphoribosyl-AMP + H2O <=> 5-(5-Phospho-D-ribosylaminoformimino)-1-(5-phosphoribosyl)-imidazole-4-carboxamide (R04037, EC 3.5.4.19). Catalysed by phosphoribosyl-AMP cyclohydrolase: DM51_2338.
4. 5-(5-Phospho-D-ribosylaminoformimino)-1-(5-phosphoribosyl)-imidazole-4-carboxamide <=> N-(5'-Phospho-D-1'-ribulosylformimino)-5-amino-1-(5''-phospho-D-ribosyl)-4-imidazolecarboxamide (R04640, EC 5.3.1.16). Catalysed by phosphoribosylformimino-5-aminoimidazole carboxamide ribotide isomerase: hisA (DM51_2340).
5. N-(5'-Phospho-D-1'-ribulosylformimino)-5-amino-1-(5''-phospho-D-ribosyl)-4-imidazolecarboxamide <=> D-erythro-1-(Imidazol-4-yl)glycerol 3-phosphate. N-(5'-Phospho-D-1'-ribulosylformimino)-5-amino-1-(5''-phospho-D-ribosyl)-4-imidazolecarboxamide + L-Glutamine <=> D-erythro-1-(Imidazol-4-yl)glycerol 3-phosphate + 1-(5'-Phosphoribosyl)-5-amino-4-imidazolecarboxamide + L-Glutamate (R04558, EC 4.3.2.10). Catalysed by imidazole glycerol-phosphate synthase subunit HisF: hisF (DM51_2339); imidazole glycerol-phosphate synthase subunit HisH: hisH (DM51_2341).
6. D-erythro-1-(Imidazol-4-yl)glycerol 3-phosphate <=> 3-(Imidazol-4-yl)-2-oxopropyl phosphate. D-erythro-1-(Imidazol-4-yl)glycerol 3-phosphate <=> 3-(Imidazol-4-yl)-2-oxopropyl phosphate + H2O (R03457, EC 4.2.1.19). Catalysed by imidazoleglycerol-phosphate dehydratase: DM51_2343.
7. 3-(Imidazol-4-yl)-2-oxopropyl phosphate <=> L-Histidinol phosphate. L-Histidinol phosphate + 2-Oxoglutarate <=> 3-(Imidazol-4-yl)-2-oxopropyl phosphate + L-Glutamate (R03243, EC 2.6.1.9). Catalysed by histidinol-phosphate aminotransferase: hisC (DM51_2344), hisC (DM51_2720), DM51_853.
8. L-Histidinol phosphate <=> L-Histidinol. Reaction R03013. No gene is listed for this step.
9. L-Histidinol <=> L-Histidinal. L-Histidinol + NAD+ <=> L-Histidinal + NADH + H+ (R03012, EC 1.1.1.23). Catalysed by histidinol dehydrogenase: hisD (DM51_2345).
10. L-Histidinal <=> L-Histidine. L-Histidinal + H2O + NAD+ <=> L-Histidine + NADH + H+ (R01163, EC 1.1.1.23). Catalysed by histidinol dehydrogenase: hisD.

## Gluconeogenesis, oxaloacetate => fructose-6P (module M00003, complete in this genome)
1. Oxaloacetate <=> Phosphoenolpyruvate. GTP + Oxaloacetate <=> GDP + Phosphoenolpyruvate + CO2 (R00431, EC 4.1.1.32). Catalysed by phosphoenolpyruvate carboxykinase (GTP): DM51_2647. Alternatively: ITP + Oxaloacetate <=> IDP + Phosphoenolpyruvate + CO2 (R00726, EC 4.1.1.32). Catalysed by phosphoenolpyruvate carboxykinase (GTP): DM51_2647.
2. Phosphoenolpyruvate <=> 2-Phospho-D-glycerate. Reaction R00658 (eno), as in step 9 of module M00001.
3. 2-Phospho-D-glycerate <=> 3-Phospho-D-glycerate. Reaction R01518 (gpmA, DM51_1991), as in step 8 of module M00001.
4. 3-Phospho-D-glycerate <=> 3-Phospho-D-glyceroyl phosphate. Reaction R01512 (DM51_91), as in step 7 of module M00001.
5. 3-Phospho-D-glyceroyl phosphate <=> D-Glyceraldehyde 3-phosphate. Reaction R01061 (gap), as in step 6 of module M00001.
6. D-Glyceraldehyde 3-phosphate <=> Glycerone phosphate. Reaction R01015 (tpiA), as in step 5 of module M00001.
7. Glycerone phosphate + D-Glyceraldehyde 3-phosphate <=> D-Fructose 1,6-bisphosphate. Reaction R01068 (fba), as in step 4 of module M00001.
8. D-Fructose 1,6-bisphosphate <=> D-Fructose 6-phosphate. D-Fructose 1,6-bisphosphate + H2O <=> D-Fructose 6-phosphate + Orthophosphate (R00762, EC 3.1.3.11). Catalysed by fructose-1,6-bisphosphatase I: DM51_259.

## Ubiquinone biosynthesis, prokaryotes, chorismate (+ polyprenyl-PP) => ubiquinol (module M00117, complete in this genome)
1. Chorismate <=> 4-Hydroxybenzoate. 4-Hydroxybenzoate + Pyruvate <=> Chorismate (R01302, EC 4.1.3.40). Catalysed by chorismate lyase: DM51_1617, DM51_4112.
2. 4-Hydroxybenzoate + all-trans-Polyprenyl diphosphate <=> 4-Hydroxy-3-polyprenylbenzoate. all-trans-Polyprenyl diphosphate + 4-Hydroxybenzoate <=> 4-Hydroxy-3-polyprenylbenzoate + Diphosphate (R05000, EC 2.5.1.39). Catalysed by 4-hydroxybenzoate polyprenyltransferase: ubiA (DM51_2036).
3. 4-Hydroxy-3-polyprenylbenzoate <=> 2-Polyprenylphenol. 2-Polyprenylphenol + CO2 <=> 4-Hydroxy-3-polyprenylbenzoate (R04985, EC 4.1.1.98). Catalysed by 4-hydroxy-3-polyprenylbenzoate decarboxylase: DM51_1805; flavin prenyltransferase: DM51_4226.
4. 2-Polyprenylphenol <=> 2-Polyprenyl-6-hydroxyphenol. 2-Polyprenylphenol + NADPH + H+ + Oxygen <=> 2-Polyprenyl-6-hydroxyphenol + NADP+ + H2O (R08768, EC 1.14.13.240). Catalysed by 2-polyprenylphenol 6-hydroxylase: DM51_4246.
5. 2-Polyprenyl-6-hydroxyphenol <=> 2-Polyprenyl-6-methoxyphenol. 2-Polyprenyl-6-hydroxyphenol + S-Adenosyl-L-methionine <=> 2-Polyprenyl-6-methoxyphenol + S-Adenosyl-L-homocysteine (R08769, EC 2.1.1.222). Catalysed by 2-polyprenyl-6-hydroxyphenyl methylase / 3-demethylubiquinone-9 3-methyltransferase: ubiG (DM51_231).
6. 2-Polyprenyl-6-methoxyphenol <=> 2-Methoxy-6-all-trans-polyprenyl-1,4-benzoquinol. 2-Polyprenyl-6-methoxyphenol + Oxygen <=> 2-Methoxy-6-all-trans-polyprenyl-1,4-benzoquinol + H2O (R12658, EC 1.14.13.-). Catalysed by 2-octaprenyl-6-methoxyphenol hydroxylase: DM51_2000.
7. 2-Methoxy-6-all-trans-polyprenyl-1,4-benzoquinol <=> 5-Methoxy-2-methyl-3-(all-trans-polyprenyl)benzene-1,4-diol. S-Adenosyl-L-methionine + 2-Methoxy-6-all-trans-polyprenyl-1,4-benzoquinol <=> S-Adenosyl-L-homocysteine + 5-Methoxy-2-methyl-3-(all-trans-polyprenyl)benzene-1,4-diol (R09737, EC 2.1.1.201). Catalysed by demethylmenaquinone methyltransferase / 2-methoxy-6-polyprenyl-1,4-benzoquinol methylase: DM51_3160.
8. 5-Methoxy-2-methyl-3-(all-trans-polyprenyl)benzene-1,4-diol <=> 3-Demethylubiquinol. 5-Methoxy-2-methyl-3-(all-trans-polyprenyl)benzene-1,4-diol + Reduced acceptor + Oxygen <=> 3-Demethylubiquinol + Acceptor + H2O (R12067, EC 1.14.99.60). Catalysed by 3-demethoxyubiquinol 3-hydroxylase: DM51_2196.
9. 3-Demethylubiquinol <=> Ubiquinol. S-Adenosyl-L-methionine + 3-Demethylubiquinol <=> S-Adenosyl-L-homocysteine + Ubiquinol (R12657, EC 2.1.1.64). Catalysed by 2-polyprenyl-6-hydroxyphenyl methylase / 3-demethylubiquinone-9 3-methyltransferase: ubiG.

## Methylcitrate cycle (module M00982, complete in this genome)
1. Oxaloacetate + Propanoyl-CoA <=> 2-Methylcitrate. 2-Methylcitrate + CoA <=> Propanoyl-CoA + Oxaloacetate + H2O (R00931, EC 2.3.3.5). Catalysed by 2-methylcitrate synthase: DM51_3562.
2. 2-Methylcitrate <=> 2-Methyl-trans-aconitate. 2-Methylcitrate <=> 2-Methyl-trans-aconitate + H2O (R11263, EC 4.2.1.117). Catalysed by 2-methylcitrate dehydratase (2-methyl-trans-aconitate forming): acnD (DM51_3561).
3. 2-Methyl-trans-aconitate <=> (Z)-But-2-ene-1,2,3-tricarboxylate (R11264, EC 5.3.3.-). Catalysed by 2-methylaconitate isomerase: prpF (DM51_3560).
  Alternative to steps 2-3: 2-Methylcitrate <=> (Z)-But-2-ene-1,2,3-tricarboxylate. 2-Methylcitrate <=> (Z)-But-2-ene-1,2,3-tricarboxylate + H2O (R04424, EC 4.2.1.79). Catalysed by 2-methylcitrate dehydratase: prpD (DM51_3448), DM51_3637.
4. (Z)-But-2-ene-1,2,3-tricarboxylate <=> (2S,3R)-3-Hydroxybutane-1,2,3-tricarboxylate. (2S,3R)-3-Hydroxybutane-1,2,3-tricarboxylate <=> (Z)-But-2-ene-1,2,3-tricarboxylate + H2O (R04425, EC 4.2.1.99). Catalysed by aconitate hydratase A / 2-methylisocitrate dehydratase: acnA.
5. (2S,3R)-3-Hydroxybutane-1,2,3-tricarboxylate <=> Succinate. (2S,3R)-3-Hydroxybutane-1,2,3-tricarboxylate <=> Pyruvate + Succinate (R00409, EC 4.1.3.30). Catalysed by isocitrate/methylisocitrate lyase: aceA (DM51_1287); methylisocitrate lyase: prpB (DM51_3563).
6. Succinate <=> Fumarate. Reaction R02164 (sdhA, DM51_3440, DM51_3676, sdhC, sdhD), as in step 8 of module M00009.
7. Fumarate <=> (S)-Malate. Reaction R01082 (DM51_3490, fumC), as in step 9 of module M00009.
8. (S)-Malate <=> Oxaloacetate. Reaction R00342 (mdh), as in step 10 of module M00009.

## Deoxyribonucleotide biosynthesis, ADP/GDP/CDP/UDP => dATP/dGTP/dCTP/dUTP (module M00053, complete in this genome)
1. ADP <=> dADP. dADP + Thioredoxin disulfide + H2O <=> Thioredoxin + ADP (R02017, EC 1.17.4.1). Catalysed by ribonucleoside-diphosphate reductase alpha chain: DM51_2145, DM51_3698; ribonucleoside-diphosphate reductase beta chain: DM51_2144.
2. dADP <=> dATP. ATP + dADP <=> ADP + dATP (R01137, EC 2.7.4.6). Catalysed by nucleoside-diphosphate kinase: DM51_1066.
3. New starting compound: GDP <=> dGDP. dGDP + Thioredoxin disulfide + H2O <=> GDP + Thioredoxin (R02019, EC 1.17.4.1). Catalysed by ribonucleoside-diphosphate reductase alpha chain: DM51_2145, DM51_3698; ribonucleoside-diphosphate reductase beta chain: DM51_2144.
4. dGDP <=> dGTP. ATP + dGDP <=> ADP + dGTP (R01857, EC 2.7.4.6). Catalysed by nucleoside-diphosphate kinase: DM51_1066.
5. New starting compound: CDP <=> dCDP. dCDP + Thioredoxin disulfide + H2O <=> Thioredoxin + CDP (R02024, EC 1.17.4.1). Catalysed by ribonucleoside-diphosphate reductase alpha chain: DM51_2145, DM51_3698; ribonucleoside-diphosphate reductase beta chain: DM51_2144.
6. dCDP <=> dCTP. ATP + dCDP <=> ADP + dCTP (R02326, EC 2.7.4.6). Catalysed by nucleoside-diphosphate kinase: DM51_1066.
7. New starting compound: UDP <=> dUDP. dUDP + Thioredoxin disulfide + H2O <=> Thioredoxin + UDP (R02018, EC 1.17.4.1). Catalysed by ribonucleoside-diphosphate reductase alpha chain: DM51_2145, DM51_3698; ribonucleoside-diphosphate reductase beta chain: DM51_2144.
8. dUDP <=> dUTP. ATP + dUDP <=> ADP + dUTP (R02331, EC 2.7.4.6). Catalysed by nucleoside-diphosphate kinase: DM51_1066.

## NAD biosynthesis, aspartate => quinolinate => NAD (module M00115, complete in this genome)
1. L-Aspartate <=> Iminoaspartate. L-Aspartate + Oxygen <=> Iminoaspartate + Hydrogen peroxide (R00481, EC 1.4.3.16). Catalysed by L-aspartate oxidase: nadB (DM51_1879). Alternatively: L-Aspartate + NAD+ <=> Iminoaspartate + NADH + H+ (R07410, EC 1.4.1.21). Catalysed by aspartate dehydrogenase: DM51_4982. Alternatively: L-Aspartate + NADP+ <=> Iminoaspartate + NADPH + H+ (R07407, EC 1.4.1.21). Catalysed by aspartate dehydrogenase: DM51_4982.
2. Iminoaspartate <=> Quinolinate. Quinolinate + 2 H2O + Orthophosphate <=> Iminoaspartate + Glycerone phosphate (R04292, EC 2.5.1.72). Catalysed by quinolinate synthase: nadA (DM51_1881).
3. Quinolinate <=> Nicotinate D-ribonucleotide. Nicotinate D-ribonucleotide + Diphosphate + CO2 <=> Quinolinate + 5-Phospho-alpha-D-ribose 1-diphosphate (R03348, EC 2.4.2.19). Catalysed by nicotinate-nucleotide pyrophosphorylase (carboxylating): nadC (DM51_1880).
4. Nicotinate D-ribonucleotide <=> Deamino-NAD+. ATP + Nicotinate D-ribonucleotide <=> Diphosphate + Deamino-NAD+ (R03005, EC 2.7.7.18). Catalysed by nicotinate-nucleotide adenylyltransferase: DM51_1563.
5. Deamino-NAD+ <=> NAD+. ATP + Deamino-NAD+ + Ammonia <=> AMP + Diphosphate + NAD+ (R00189, EC 6.3.1.5). Catalysed by NAD+ synthase: nadE (DM51_4461). Alternatively: ATP + Deamino-NAD+ + L-Glutamine + H2O <=> AMP + Diphosphate + NAD+ + L-Glutamate (R00257, EC 6.3.5.1). Catalysed by NAD+ synthase (glutamine-hydrolysing): nadE (DM51_509).

## Benzoate degradation, benzoate => catechol / methylbenzoate => methylcatechol (module M00551, complete in this genome)
1. Benzoate <=> (1R,6S)-1,6-Dihydroxycyclohexa-2,4-diene-1-carboxylate. Benzoate + NADH + H+ + Oxygen <=> (1R,6S)-1,6-Dihydroxycyclohexa-2,4-diene-1-carboxylate + NAD+ (R05621, EC 1.14.12.10). Catalysed by benzoate/toluate 1,2-dioxygenase subunit alpha: benA (DM51_3938); benzoate/toluate 1,2-dioxygenase subunit beta: benB (DM51_3937); benzoate/toluate 1,2-dioxygenase reductase component: benC (DM51_3936).
2. (1R,6S)-1,6-Dihydroxycyclohexa-2,4-diene-1-carboxylate <=> Catechol. (1R,6S)-1,6-Dihydroxycyclohexa-2,4-diene-1-carboxylate + NAD+ <=> Catechol + NADH + CO2 + H+ (R00813, EC 1.3.1.25). Catalysed by dihydroxycyclohexadiene carboxylate dehydrogenase: DM51_3935.
3. New starting compound: Toluate <=> cis-1,2-Dihydroxy-4-methylcyclohexa-3,5-diene-1-carboxylate. Toluate + Oxygen + NADH + H+ <=> cis-1,2-Dihydroxy-4-methylcyclohexa-3,5-diene-1-carboxylate + NAD+ (R05290, EC 1.14.12.-). Catalysed by benzoate/toluate 1,2-dioxygenase subunit alpha: benA; benzoate/toluate 1,2-dioxygenase subunit beta: benB; benzoate/toluate 1,2-dioxygenase reductase component: benC.
4. cis-1,2-Dihydroxy-4-methylcyclohexa-3,5-diene-1-carboxylate <=> 4-Methylcatechol. cis-1,2-Dihydroxy-4-methylcyclohexa-3,5-diene-1-carboxylate + NAD+ <=> 4-Methylcatechol + CO2 + NADH + H+ (R05292, EC 1.3.1.67). Catalysed by dihydroxycyclohexadiene carboxylate dehydrogenase: DM51_3935.
5. New starting compound: o-Toluate <=> 1,2-Dihydroxy-6-methylcyclohexa-3,5-dienecarboxylate. o-Toluate + Oxygen + NADH + H+ <=> 1,2-Dihydroxy-6-methylcyclohexa-3,5-dienecarboxylate + NAD+ (R05428, EC 1.14.12.-). Catalysed by benzoate/toluate 1,2-dioxygenase subunit alpha: benA; benzoate/toluate 1,2-dioxygenase subunit beta: benB; benzoate/toluate 1,2-dioxygenase reductase component: benC.
6. 1,2-Dihydroxy-6-methylcyclohexa-3,5-dienecarboxylate <=> 2,3-Dihydroxytoluene. 1,2-Dihydroxy-6-methylcyclohexa-3,5-dienecarboxylate + NAD+ <=> 2,3-Dihydroxytoluene + NADH + CO2 + H+ (R05314, EC 1.3.1.68). Catalysed by dihydroxycyclohexadiene carboxylate dehydrogenase: DM51_3935.
7. New starting compound: m-Methylbenzoate <=> 1,6-Dihydroxy-5-methylcyclohexa-2,4-dienecarboxylate. m-Methylbenzoate + NADH + Oxygen + H+ <=> 1,6-Dihydroxy-5-methylcyclohexa-2,4-dienecarboxylate + NAD+ (R05665, EC 1.14.12.-). Catalysed by benzoate/toluate 1,2-dioxygenase subunit alpha: benA; benzoate/toluate 1,2-dioxygenase subunit beta: benB; benzoate/toluate 1,2-dioxygenase reductase component: benC.
8. 1,6-Dihydroxy-5-methylcyclohexa-2,4-dienecarboxylate <=> 2,3-Dihydroxytoluene. 1,6-Dihydroxy-5-methylcyclohexa-2,4-dienecarboxylate + NAD+ <=> 2,3-Dihydroxytoluene + CO2 + NADH + H+ (R05309, EC 1.3.1.-). Catalysed by dihydroxycyclohexadiene carboxylate dehydrogenase: DM51_3935.

## Ubiquinone biosynthesis, O2-independent, prokaryotes, chorismate (+ polyprenyl-PP) => ubiquinol (module M00989, complete in this genome)
1. Chorismate <=> 4-Hydroxybenzoate. Reaction R01302 (DM51_1617, DM51_4112), as in step 1 of module M00117.
2. 4-Hydroxybenzoate + all-trans-Polyprenyl diphosphate <=> 4-Hydroxy-3-polyprenylbenzoate. Reaction R05000 (ubiA), as in step 2 of module M00117.
3. 4-Hydroxy-3-polyprenylbenzoate <=> 2-Polyprenylphenol. Reaction R04985 (DM51_1805, DM51_4226), as in step 3 of module M00117.
